Oxidative Phosphorylation in an organism or community that the file does not name
Subsystem of iIS312_Epimastigote_20260219_7166 (ranaabarghout/kinGEMs), a genome-scale metabolic model of an organism or community that the file does not name. It holds 10 reactions and 24 genes.
The model file names no subsystems; reactions are grouped by the subsystem or pathway that their identifiers have in BiGG, VMH, KEGG or MetaCyc, so a group may be only a fragment of its pathway.

- 5 H+ [mitochondria] + NADH [mitochondria] + Ubiquinone 6 C39H58O4 [mitochondria] -> 4 H+ [cytosol] + NAD+ [mitochondria] + Ubiquinol 6 C39H60O4 [mitochondria]. NADHdehydrogenase,mitochondrial, encoded by TCDM_07055.
- H+ + NADH + Ubiquinone 6 C39H58O4 -> NAD+ + Ubiquinol 6 C39H60O4 in the mitochondria. NADH dehydrogenase  mitochondrial (EC 1.6.99.3), encoded by TCDM_02932. MetaNetX MNXR101869.
- H+ [cytosol] + NADH [cytosol] + Ubiquinone 6 C39H58O4 [mitochondria] -> NAD+ [cytosol] + Ubiquinol 6 C39H60O4 [mitochondria]. NADH dehydrogenase  cytosolicmitochondrial (EC 1.6.99.3), encoded by TCDM_02932. MetaNetX MNXR101868.
- ATP C10H12N5O13P3 [cytosol] + Calcium [extracellular space] + H2O [cytosol] -> ADP C10H12N5O10P2 [cytosol] + Calcium [cytosol] + H+ [cytosol] + Phosphate [cytosol]. Calcium transport via ABC system (EC 3.6.3.8), encoded by TCDM_01713 or TCDM_04904 or TCDM_06126. Rhea 18107, 18106; MetaNetX MNXR96434.
- H2O + Diphosphate -> H+ + 2 Phosphate in the mitochondria. Inorganic diphosphatase (EC 3.6.1.1), encoded by TCDM_13977. Rhea 24577, 24576; KEGG R00004; MetaNetX MNXR100808.
- O2 + 2 Ubiquinol 6 C39H60O4 -> 2 H2O + 2 Ubiquinone 6 C39H58O4 in the mitochondria. Alternativeoxidase, encoded by TCDM_02901.
- ADP C10H12N5O10P2 [mitochondria] + 3 H+ [cytosol] + Phosphate [mitochondria] -> ATP C10H12N5O13P3 [mitochondria] + H2O [mitochondria] + 2 H+ [mitochondria]. ATP synthase  mitochondrial (EC 3.6.3.14), encoded by (TCDM_02498 or TCDM_04173 or TCDM_08665) and TCDM_03646 and TCDM_04251 and (TCDM_06394 or TCDM_06395 or TCDM_08090) and TCDM_07023 and TCDM_11273 and TCDM_14522. MetaNetX MNXR96135.
- FADH2 + Ubiquinone 6 C39H58O4 -> FAD + Ubiquinol 6 C39H60O4 in the mitochondria. Succinate dehydrogenase  ubiquinone 6   mitochondrial (EC 1.3.5.1), encoded by TCDM_06962. MetaNetX MNXR104629.
- 2 Ferricytochrome c C42H52FeN8O6S2 [mitochondria] + 1.5 H+ [mitochondria] + Ubiquinol 6 C39H60O4 [mitochondria] -> 2 Ferrocytochrome c C42H53FeN8O6S2 [mitochondria] + 3.5 H+ [cytosol] + Ubiquinone 6 C39H58O4 [mitochondria]. Ubiquinol-6cytochromecreductase, encoded by TCDM_03402 and TCDM_07981.
- 4 Ferrocytochrome c C42H53FeN8O6S2 [mitochondria] + 10 H+ [mitochondria] + O2 [mitochondria] -> 4 Ferricytochrome c C42H52FeN8O6S2 [mitochondria] + 2 H2O [mitochondria] + 6 H+ [cytosol]. Cytochromecoxidase,mitochondrial, encoded by (TCDM_00967 or TCDM_05651) and TCDM_05015.

Genes: TCDM_07055, TCDM_02932, TCDM_03402, TCDM_07981, TCDM_01713, TCDM_04904, TCDM_06126, TCDM_13977, TCDM_02901, TCDM_00967, TCDM_05651, TCDM_05015, TCDM_02498, TCDM_04173, TCDM_08665, TCDM_03646, TCDM_04251, TCDM_06394, TCDM_06395, TCDM_08090, TCDM_07023, TCDM_11273, TCDM_14522, TCDM_06962